Pseudomonas_aeruginosa_F23197_SEED_model (liaochen1988/Source_code_for_Pseudomonas_Metabolomics_Paper): Terpenoid backbone biosynthesis
Organism: Pseudomonas aeruginosa
13 reactions and 8 genes.
The model file names no subsystems; reactions are grouped by the subsystem or pathway that their identifiers have in BiGG, VMH, KEGG or MetaCyc, so a group may be only a fragment of its pathway.

reaction | equation | compartment | EC | gene rule | PMID
dimethyallyl diphosphate:NADP+ oxidoreductase | NADPH + H+ + 1-Hydroxy-2-methyl-2-butenyl 4-diphosphate → H2O + NADP + DMAPP | cytosol_0 | 1.17.1.2 | fig|287.6611.peg.5039 | -
Dimethylallyl-diphosphate:isopentenyl-diphosphate | Isopentenyldiphosphate + DMAPP → PPi + H+ + Geranyldiphosphate | cytosol_0 | 2.5.1.1 | unknown genes and fig|287.6611.peg.940 and unknown gene | -
Geranyl-diphosphate:isopentenyl-diphosphate geranyltrans-transferase | Isopentenyldiphosphate + Geranyldiphosphate → PPi + H+ + Farnesyldiphosphate | cytosol_0 | 2.5.1.10 | (unknown gene and fig|287.6611.peg.940 and unknown genes or fig|287.6611.peg.940 | -
Undecaprenyl diphosphate synthase | 8 Isopentenyldiphosphate + Farnesyldiphosphate ⇌ 8 PPi + 8 H+ + Bactoprenyl diphosphate | cytosol_0 | 2.5.1.31 | fig|287.6611.peg.1364 | -
2E 6E farnesyl diphosphate isopentenyl diphosphate farnesyltranstransferase adding 3 isopentenyl units | 3 Isopentenyldiphosphate + Farnesyldiphosphate → 3 PPi + 3 H+ + all-trans-Hexaprenyl diphosphate | cytosol_0 | 2.5.1.83 | unknown gene | -
1-Deoxy-D-xylulose-5-phosphate isomeroreductase | NADP + 2-C-methyl-D-erythritol4-phosphate ⇌ NADPH + H+ + 1-deoxy-D-xylulose5-phosphate | cytosol_0 | 1.1.1.267 | fig|287.6611.peg.1366 | -
1-hydroxy-2-methyl-2-(E)-butenyl 4-diphosphate reductase (dmpp) | NADH + H+ + 1-Hydroxy-2-methyl-2-butenyl 4-diphosphate → H2O + NAD + DMAPP | cytosol_0 | 1.17.1.2 | fig|287.6611.peg.5039 | -
ATP:(R)-mevalonate 5-phosphotransferase | ATP + Mevalonic acid ⇌ ADP + H+ + 5-phosphomevalonate | cytosol_0 | 2.7.1.36 | fig|287.6611.peg.2803 | -
isopentenyl diphosphate NAD oxidoreductase | NADH + H+ + 1-Hydroxy-2-methyl-2-butenyl 4-diphosphate → H2O + NAD + Isopentenyldiphosphate | cytosol_0 | 1.17.1.2 | fig|287.6611.peg.5039 | -
CTP: 2-C-Methyl-D-erythritol 4-phosphate cytidylyltransferase | CTP + 2-C-methyl-D-erythritol4-phosphate ⇌ PPi + 4--cytidine5-diphospho-2-C-methyl-D-erythritol | cytosol_0 | 2.7.7.60 | fig|287.6611.peg.1383 | -
ATP 4 Cytidine 5 diphospho 2 C methyl D erythritol 2 phosphotransferase | ATP + 4--cytidine5-diphospho-2-C-methyl-D-erythritol ⇌ ADP + H+ + 2-phospho-4--cytidine5-diphospho-2-C-methyl-D-erythritol | cytosol_0 | 2.7.1.148 | fig|287.6611.peg.5160 | -
2 Phospho 4 cytidine 5 diphospho 2 C methyl D erythritol CMP lyase cyclizing | 2-phospho-4--cytidine5-diphospho-2-C-methyl-D-erythritol ⇌ CMP + 2-C-methyl-D-erythritol2-4-cyclodiphosphate | cytosol_0 | 4.6.1.12 | fig|287.6611.peg.1389 | -
isopentenyl-diphosphate:NAD(P)+ oxidoreductase | NADPH + H+ + 1-Hydroxy-2-methyl-2-butenyl 4-diphosphate → H2O + NADP + Isopentenyldiphosphate | cytosol_0 | 1.17.1.2 | fig|287.6611.peg.5039 | -

Genes: fig|287.6611.peg.5039, fig|287.6611.peg.1366, fig|287.6611.peg.1389, fig|287.6611.peg.5160, fig|287.6611.peg.2803, fig|287.6611.peg.1383, fig|287.6611.peg.940, fig|287.6611.peg.1364